A KEGG organism pathway
Organism: Mycoplasma haemofelis Ohio2 (Prokaryotes > Bacteria > Mycoplasmatota > Mycoplasma)
Projected from a reference pathway through KEGG orthologs, so not all of it need apply to this organism.
Only part of this genome's gene assignments is listed here.

## Reactions
  D-Mannose 1-phosphate <=> GDP-mannose. GTP + D-Mannose 1-phosphate <=> Diphosphate + GDP-mannose (R00885, EC 2.7.7.13). Catalysed by mannose-1-phosphate guanylyltransferase: MHF_0935.

Name of this pathway: O-Antigen nucleotide sugar biosynthesis - Mycoplasma haemofelis Ohio2
KEGG pathway mhf00541
Class: Metabolism > Glycan biosynthesis and metabolism
